Transport, extracellular in Streptococcus mutans TCI 82
Subsystem of AGORA2 Streptococcus mutans TCI 82, a genome-scale metabolic model of Streptococcus mutans TCI 82, version 2.01. It holds 146 reactions and 95 genes.

- 4-Aminobenzoate [extracellular space] + H+ [extracellular space] => 4-Aminobenzoate [cytosol] + H+ [cytosol]. 4-aminobenzoic acid transport via proton symport, no gene assigned.
- Acetaldehyde [extracellular space] <=> Acetaldehyde [cytosol]. Acetaldehyde Reversible Transport, no gene assigned.
- N-acetyl-D-glucosamine [extracellular space] + H+ [extracellular space] => N-acetyl-D-glucosamine [cytosol] + H+ [cytosol]. N-acetylglucosamine transport via proton symport irreversible, no gene assigned.
- N-acetyl-D-glucosamine [extracellular space] + Phosphoenolpyruvate [cytosol] => N-acetyl-D-glucosamine 6-phosphate(2-) [cytosol] + Pyruvate [cytosol]. N-Acetyl-D-glucosamine transport via PEP:Pyr PTS (EC 2.7.1.69), encoded by K5E_RS0103040 and unknown genes.
- (R)-Acetoin [extracellular space] <=> (R)-Acetoin [cytosol]. R acetoin diffusion, no gene assigned.
- Acetate [extracellular space] <=> Acetate [cytosol]. acetate transporter, no gene assigned.
- Adenine [extracellular space] + H+ [extracellular space] => Adenine [cytosol] + H+ [cytosol]. adenine transport in via proton symport, no gene assigned.
- L-alanyl-L-aspartate [extracellular space] + ATP [cytosol] + H2O [cytosol] => ADP [cytosol] + L-alanyl-L-aspartate [cytosol] + H+ [cytosol] + phosphate [cytosol]. L-alanyl-L-aspartate transport via ABC system, encoded by K5E_RS0101110 or K5E_RS0101100 or K5E_RS0101105 or K5E_RS0101090.
- L-alanyl-L-glutamine [extracellular space] + ATP [cytosol] + H2O [cytosol] => ADP [cytosol] + L-alanyl-L-glutamine [cytosol] + H+ [cytosol] + phosphate [cytosol]. L-alanyl-L-glutamine transport via ABC system, encoded by K5E_RS0101110 or K5E_RS0101100 or K5E_RS0101105 or K5E_RS0101090.
- L-alanyl-L-glutamate [extracellular space] + ATP [cytosol] + H2O [cytosol] => ADP [cytosol] + L-alanyl-L-glutamate [cytosol] + H+ [cytosol] + phosphate [cytosol]. L-alanyl-L-glutamate transport via ABC system, encoded by K5E_RS0101110 or K5E_RS0101100 or K5E_RS0101105 or K5E_RS0101090.
- L-alanylglycine [extracellular space] + ATP [cytosol] + H2O [cytosol] => ADP [cytosol] + L-alanylglycine [cytosol] + H+ [cytosol] + phosphate [cytosol]. L-alanylglycine transport via ABC system, encoded by K5E_RS0101110 or K5E_RS0101100 or K5E_RS0101105 or K5E_RS0101090.
- L-alanyl-L-histidine [extracellular space] + ATP [cytosol] + H2O [cytosol] => ADP [cytosol] + L-alanyl-L-histidine [cytosol] + H+ [cytosol] + phosphate [cytosol]. L-alanyl-L-histidine transport via ABC system, encoded by K5E_RS0101110 or K5E_RS0101100 or K5E_RS0101105 or K5E_RS0101090.
- L-alanyl-L-leucine [extracellular space] + ATP [cytosol] + H2O [cytosol] => ADP [cytosol] + L-alanyl-L-leucine [cytosol] + H+ [cytosol] + phosphate [cytosol]. L-alanyl-L-leucine transport via ABC system, encoded by K5E_RS0101110 or K5E_RS0101100 or K5E_RS0101105 or K5E_RS0101090.
- L-alanyl-L-threonine [extracellular space] + ATP [cytosol] + H2O [cytosol] => ADP [cytosol] + L-alanyl-L-threonine [cytosol] + H+ [cytosol] + phosphate [cytosol]. L-alanyl-L-threonine transport via ABC system, encoded by K5E_RS0101110 or K5E_RS0101100 or K5E_RS0101105 or K5E_RS0101090.
- L-alanine [extracellular space] + H+ [extracellular space] <=> L-alanine [cytosol] + H+ [cytosol]. L-Alanine Reversible Transport via Proton Symport, no gene assigned.
- Arbutin [extracellular space] + Phosphoenolpyruvate [cytosol] => Arbutin 6-phosphate [cytosol] + Pyruvate [cytosol]. arbutin transport via PEP:Pyr PTS, encoded by unknown gene and K5E_RS0104360 and K5E_RS0103040 and K5E_RS0104360 and K5E_RS0104360.
- L-arabinose [extracellular space] + ATP [cytosol] + H2O [cytosol] => ADP [cytosol] + L-arabinose [cytosol] + H+ [cytosol] + phosphate [cytosol]. L-arabinose transport via ABC system (EC 3.6.3.17), encoded by (K5E_RS0103945 and K5E_RS0103950 and K5E_RS0103955) or (K5E_RS0103965 or K5E_RS0107060).
- L-arginine [extracellular space] + H+ [extracellular space] <=> L-arginine [cytosol] + H+ [cytosol]. L-arganine reversible transport via proton symport, no gene assigned.
- Arsenobetaine [extracellular space] + ATP [cytosol] + H2O [cytosol] => ADP [cytosol] + Arsenobetaine [cytosol] + H+ [cytosol] + phosphate [cytosol]. arsenobetaine transport in via ABC system, encoded by K5E_RS0104785 and K5E_RS0104780 and K5E_RS0104780.
- L-aspartate [extracellular space] + H+ [extracellular space] <=> L-aspartate [cytosol] + H+ [cytosol]. L-aspartate reversible transport via proton symport, no gene assigned.
- ATP [cytosol] + Biotin [extracellular space] + H2O [cytosol] => ADP [cytosol] + Biotin [cytosol] + H+ [cytosol] + phosphate [cytosol]. Biotin transport via ABC system, encoded by K5E_RS0108245.
- ATP [cytosol] + butanesulfonate [extracellular space] + H2O [cytosol] => ADP [cytosol] + butanesulfonate [cytosol] + H+ [cytosol] + phosphate [cytosol]. butanesulfonate transport via ABC system, encoded by K5E_RS0102925 and unknown genes.
- Benzamide [extracellular space] + H+ [extracellular space] <=> Benzamide [cytosol] + H+ [cytosol]. Benzamide transport via proton symport, no gene assigned.
- benzoate [cytosol] => benzoate [extracellular space]. beta-glucuronidase reaction product export Benzoate, no gene assigned.
- calcium(2+) [extracellular space] + H+ [cytosol] => calcium(2+) [cytosol] + H+ [extracellular space]. Calcium transport via proton antiport, irreversible, no gene assigned.
- ATP [cytosol] + Cadmium [cytosol] + H2O [cytosol] => ADP [cytosol] + Cadmium [extracellular space] + H+ [cytosol] + phosphate [cytosol]. cadmium transport out via ABC system (EC 3.6.3.3, 3.6.3.46), encoded by K5E_RS0109295.
- cellobiose [extracellular space] + Phosphoenolpyruvate [cytosol] => 6-Phospho-beta-D-glucosyl-(1,4)-D-glucose [cytosol] + Pyruvate [cytosol]. cellobiose transport via PEPPyr PTS, encoded by (K5E_RS0107175 and K5E_RS0107185) or K5E_RS0107195.
- ATP [cytosol] + L-cysteinylglycine [extracellular space] + H2O [cytosol] => ADP [cytosol] + L-cysteinylglycine [cytosol] + H+ [cytosol] + phosphate [cytosol]. L-cysteinylglycine transport via ABC system, encoded by K5E_RS0101110 or K5E_RS0101100 or K5E_RS0101105 or K5E_RS0101090.
- ATP [cytosol] + Choline [extracellular space] + H2O [cytosol] => ADP [cytosol] + Choline [cytosol] + H+ [cytosol] + phosphate [cytosol]. choline transport via ABC system, encoded by K5E_RS0109580 and K5E_RS0109595 and K5E_RS0109590 and K5E_RS0109585.
- ATP [cytosol] + Choline sulfate [extracellular space] + H2O [cytosol] => ADP [cytosol] + Choline sulfate [cytosol] + H+ [cytosol] + phosphate [cytosol]. Choline ABC transport, encoded by K5E_RS0109580 and K5E_RS0109595 and K5E_RS0109590 and K5E_RS0109585.
- Citrate [extracellular space] + H+ [extracellular space] => Citrate [cytosol] + H+ [cytosol]. citrate transport in via proton symport, encoded by I6L88_RS04290 [WP_002263232.1].
- CO2 [extracellular space] <=> CO2 [cytosol]. CO2 Transporter via Diffusion, no gene assigned.
- Co2+ [cytosol] <=> Co2+ [extracellular space]. cobalt transport in/out via permease (no H+), encoded by K5E_RS0108375.
- ATP [cytosol] + L-Carnitine [extracellular space] + H2O [cytosol] => ADP [cytosol] + L-Carnitine [cytosol] + H+ [cytosol] + phosphate [cytosol]. L-carnitine transport via ABC system, encoded by K5E_RS0109595 and K5E_RS0109580 and K5E_RS0109590 and K5E_RS0109585.
- ATP [cytosol] + crotonobetaine [extracellular space] + H2O [cytosol] => ADP [cytosol] + crotonobetaine [cytosol] + H+ [cytosol] + phosphate [cytosol]. Crotono-betaine ABC transport, encoded by K5E_RS0104785 and K5E_RS0104780 and K5E_RS0104780.
- ATP [cytosol] + L-cysteine [extracellular space] + H2O [cytosol] => ADP [cytosol] + L-cysteine [cytosol] + H+ [cytosol] + phosphate [cytosol]. L-cysteine transport via ABC system (EC 3.6.3.21), encoded by K5E_RS0102035 or K5E_RS0108750.
- Diacetyl [cytosol] + H+ [extracellular space] => Diacetyl [extracellular space] + H+ [cytosol]. diacetyl transport out via proton antiport, no gene assigned.
- ATP [cytosol] + Gemcitabine [extracellular space] + H2O [cytosol] => ADP [cytosol] + Gemcitabine [cytosol] + H+ [cytosol] + phosphate [cytosol]. Gemcitabine (2,2-difluorodeoxycytidine) Purine nucleoside ABC transporter, encoded by 1074106.3.968_25.peg or 1074106.3.969_24.peg or 1074106.3.970_23.peg or 1074106.3.971_22.peg.
- 2,2-Difluorodeoxyuridine [cytosol] => 2,2-Difluorodeoxyuridine [extracellular space]. 2,2-Difluorodeoxyuridine export, encoded by 1074106.3.968_25.peg or 1074106.3.969_24.peg or 1074106.3.970_23.peg or 1074106.3.971_22.peg.
- ATP [cytosol] + ethanesulfonate [extracellular space] + H2O [cytosol] => ADP [cytosol] + ethanesulfonate [cytosol] + H+ [cytosol] + phosphate [cytosol]. ethanesulfonate transport via ABC system, encoded by unknown genes and K5E_RS0102925.
- Ethanol [extracellular space] + H+ [extracellular space] <=> Ethanol [cytosol] + H+ [cytosol]. ethanol reversible transport via proton symport, no gene assigned.
- ATP [cytosol] + Fe2+ [extracellular space] + H2O [cytosol] => ADP [cytosol] + Fe2+ [cytosol] + H+ [cytosol] + phosphate [cytosol]. iron (II) transport via ABC system, encoded by K5E_RS0102555 or WP_002263563.1.
- ATP [cytosol] + Fe3+ [extracellular space] + H2O [cytosol] => ADP [cytosol] + Fe3+ [cytosol] + H+ [cytosol] + phosphate [cytosol]. iron (III) transport via ABC system (EC 3.6.3.30), no gene assigned.
- ATP [cytosol] + Ferrichrome [extracellular space] + H2O [cytosol] => ADP [cytosol] + Ferrichrome [cytosol] + H+ [cytosol] + phosphate [cytosol]. Ferrichrome transport via ABC module, encoded by unknown genes and K5E_RS0104440 and unknown gene.
- ATP [cytosol] + 2 Citrate [extracellular space] + Fe3+ [extracellular space] + H2O [cytosol] => ADP [cytosol] + 2 Citrate [cytosol] + Fe3+ [cytosol] + H+ [cytosol] + phosphate [cytosol]. iron (III) dicitrate transport via ABC system, encoded by K5E_RS0104435.
- ATP [cytosol] + Folate [extracellular space] + H2O [cytosol] => ADP [cytosol] + Folate [cytosol] + H+ [cytosol] + phosphate [cytosol]. Folate transport via ECF transporter, no gene assigned.
- Formate [extracellular space] <=> Formate [cytosol]. formate transport via diffusion, no gene assigned.
- D-Fructose [extracellular space] + Phosphoenolpyruvate [cytosol] => D-Fructose 1-phosphate [cytosol] + Pyruvate [cytosol]. D-fructose transport via PEP:Pyr PTS, encoded by K5E_RS0103040 and K5E_RS0103915 and K5E_RS0103915 and K5E_RS0103915 and unknown gene.
- D-Fructose [extracellular space] <=> D-Fructose [cytosol]. Transport of D-Fructose via Uniport, no gene assigned.
- galactitol [extracellular space] + Phosphoenolpyruvate [cytosol] => Galactitol 1-phosphate [cytosol] + Pyruvate [cytosol]. Galactitol transport via PEP:Pyr PTS, encoded by unknown genes and K5E_RS0103040 and unknown gene.
- ATP [cytosol] + D-Galactose [extracellular space] + H2O [cytosol] => ADP [cytosol] + D-Galactose [cytosol] + H+ [cytosol] + phosphate [cytosol]. D-galactose transport via ABC system (EC 3.6.3.17), no gene assigned.
- D-Glucosamine [extracellular space] + Phosphoenolpyruvate [cytosol] => D-Glucosamine 6-phosphate [cytosol] + Pyruvate [cytosol]. D-glucosamine transport via PEP:Pyr PTS, encoded by unknown gene and K5E_RS0103040.
- ATP [cytosol] + gamma-butyrobetaine [extracellular space] + H2O [cytosol] => ADP [cytosol] + gamma-butyrobetaine [cytosol] + H+ [cytosol] + phosphate [cytosol]. gbbtn[c] ABC transport, encoded by K5E_RS0104785 and K5E_RS0104780 and K5E_RS0104780.
- ATP [cytosol] + D-glucose [extracellular space] + H2O [cytosol] => ADP [cytosol] + D-glucose [cytosol] + H+ [cytosol] + phosphate [cytosol]. D-glucose transport via ABC system (EC 3.6.3.17), encoded by (K5E_RS0103950 and K5E_RS0103945 and K5E_RS0103955) or (K5E_RS0103965 or K5E_RS0107060).
- D-glucose [extracellular space] + Phosphoenolpyruvate [cytosol] => D-Glucose 6-phosphate [cytosol] + Pyruvate [cytosol]. D-glucose transport via PEP:Pyr PTS, encoded by unknown genes and K5E_RS0103040 and unknown gene) or (K5E_RS0109250 and K5E_RS0109250).
- ATP [cytosol] + L-glutamine [extracellular space] + H2O [cytosol] => ADP [cytosol] + L-glutamine [cytosol] + H+ [cytosol] + phosphate [cytosol]. L-glutamine transport via ABC system (EC 3.6.3.21), encoded by K5E_RS0103610 and (K5E_RS0103605 or K5E_RS0102545) and (K5E_RS0103610 or K5E_RS0104160 or K5E_RS0104165).
- L-glutamate [extracellular space] + H+ [extracellular space] <=> L-glutamate [cytosol] + H+ [cytosol]. L-glutamate transport via proton symport, reversible, no gene assigned.
- ATP [cytosol] + Glycyl-L-asparagine [extracellular space] + H2O [cytosol] => ADP [cytosol] + Glycyl-L-asparagine [cytosol] + H+ [cytosol] + phosphate [cytosol]. Glycyl-L-asparagine transport via ABC system, encoded by K5E_RS0101110 or K5E_RS0101100 or K5E_RS0101105 or K5E_RS0101090.
- ATP [cytosol] + Glycyl-L-aspartate [extracellular space] + H2O [cytosol] => ADP [cytosol] + Glycyl-L-aspartate [cytosol] + H+ [cytosol] + phosphate [cytosol]. Glycyl-L-aspartate transport via ABC system, encoded by K5E_RS0101110 or K5E_RS0101100 or K5E_RS0101105 or K5E_RS0101090.
- ATP [cytosol] + glycine betaine [extracellular space] + H2O [cytosol] => ADP [cytosol] + glycine betaine [cytosol] + H+ [cytosol] + phosphate [cytosol]. Glycine betaine transport via ABC system, encoded by (K5E_RS0104780 and K5E_RS0104785 and K5E_RS0104780) or K5E_RS0104950 or K5E_RS0104945 or K5E_RS0104785.
- ATP [cytosol] + Gly-Cys [extracellular space] + H2O [cytosol] => ADP [cytosol] + Gly-Cys [cytosol] + H+ [cytosol] + phosphate [cytosol]. Gly-Cys ABC transporter, encoded by K5E_RS0101110 or K5E_RS0101100 or K5E_RS0101105 or K5E_RS0101090.
- ATP [cytosol] + Glycyl-L-glutamine [extracellular space] + H2O [cytosol] => ADP [cytosol] + Glycyl-L-glutamine [cytosol] + H+ [cytosol] + phosphate [cytosol]. Glycyl-L-glutamine transport via ABC system, encoded by K5E_RS0101110 or K5E_RS0101100 or K5E_RS0101105 or K5E_RS0101090.
- ATP [cytosol] + Glycyl-L-glutamate [extracellular space] + H2O [cytosol] => ADP [cytosol] + Glycyl-L-glutamate [cytosol] + H+ [cytosol] + phosphate [cytosol]. Glycyl-L-glutamate transport via ABC system, encoded by K5E_RS0101110 or K5E_RS0101100 or K5E_RS0101105 or K5E_RS0101090.
- Glycylleucine [extracellular space] + H+ [extracellular space] => Glycylleucine [cytosol] + H+ [cytosol]. Transport of Glycylleucine by the Apical Pept1 Amino Acid Transporters, encoded by K5E_RS0101110 or K5E_RS0101100 or K5E_RS0101105 or K5E_RS0101090.
- ATP [cytosol] + Glycyl-L-methionine [extracellular space] + H2O [cytosol] => ADP [cytosol] + Glycyl-L-methionine [cytosol] + H+ [cytosol] + phosphate [cytosol]. Glycyl-L-methionine transport via ABC system, encoded by K5E_RS0101110 or K5E_RS0101100 or K5E_RS0101105 or K5E_RS0101090.
- ATP [cytosol] + Glycylphenylalanine [extracellular space] + H2O [cytosol] => ADP [cytosol] + Glycylphenylalanine [cytosol] + H+ [cytosol] + phosphate [cytosol]. Glycyl-L-phenylalanine transport via ABC system, encoded by K5E_RS0101110 or K5E_RS0101100 or K5E_RS0101105 or K5E_RS0101090.
- ATP [cytosol] + Glycylproline [extracellular space] + H2O [cytosol] => ADP [cytosol] + Glycylproline [cytosol] + H+ [cytosol] + phosphate [cytosol]. Glycyl-L-proline transport via ABC system, encoded by K5E_RS0101110 or K5E_RS0101100 or K5E_RS0101105 or K5E_RS0101090.
- ATP [cytosol] + Glycyl-L-tyrosine [extracellular space] + H2O [cytosol] => ADP [cytosol] + Glycyl-L-tyrosine [cytosol] + H+ [cytosol] + phosphate [cytosol]. Glycyl-L-tyrosine transport via ABC system, encoded by K5E_RS0101110 or K5E_RS0101100 or K5E_RS0101105 or K5E_RS0101090.
- Guanine [extracellular space] + H+ [extracellular space] => Guanine [cytosol] + H+ [cytosol]. guanine transport in via proton symport, no gene assigned.
- H2O [extracellular space] <=> H2O [cytosol]. H2O Transport via Diffusion, no gene assigned.
- ATP [cytosol] + H2O [cytosol] + Protoheme [extracellular space] => ADP [cytosol] + H+ [cytosol] + Protoheme [cytosol] + phosphate [cytosol]. Heme transport via ABC system (EC 3.6.3.41), no gene assigned.
- ATP [cytosol] + H2O [cytosol] + hexanesulfonate [extracellular space] => ADP [cytosol] + H+ [cytosol] + hexanesulfonate [cytosol] + phosphate [cytosol]. hexanesulfonate transport via ABC system, encoded by K5E_RS0102925 and unknown genes.
- ATP [cytosol] + H2O [cytosol] + Hg2+ [cytosol] => ADP [cytosol] + H+ [cytosol] + Hg2+ [extracellular space] + phosphate [cytosol]. Mercury (Hg+2) ABC transporter, encoded by K5E_RS0109295.
- H+ [extracellular space] + L-histidine [extracellular space] <=> H+ [cytosol] + L-histidine [cytosol]. L-histidine reversible transport via proton symport, no gene assigned.
- ATP [cytosol] + H2O [cytosol] + L-isoleucine [extracellular space] => ADP [cytosol] + H+ [cytosol] + L-isoleucine [cytosol] + phosphate [cytosol]. L-isoleucine transport via ABC system, encoded by K5E_RS0107510 or K5E_RS0107520 or K5E_RS0107515 or K5E_RS0107525.
- ATP [cytosol] + H2O [cytosol] + Chicory inulin [extracellular space] => ADP [cytosol] + H+ [cytosol] + Chicory inulin [cytosol] + phosphate [cytosol]. Inulin import through ABC transport system, no gene assigned.
- ATP [cytosol] + H2O [cytosol] + Isethionic acid [extracellular space] => ADP [cytosol] + H+ [cytosol] + Isethionic acid [cytosol] + phosphate [cytosol]. isethionate transport via ABC system, encoded by unknown genes and K5E_RS0102925.
- Lactose [extracellular space] + Phosphoenolpyruvate [cytosol] => Lactose 6-phosphate [cytosol] + Pyruvate [cytosol]. Lactose transport via PEP:Pyr PTS (EC 2.8.3.1), encoded by K5E_RS0106700 or K5E_RS0106705 or K5E_RS0106700.
- L-cysteate(1-) [extracellular space] + ATP [cytosol] + H2O [cytosol] => L-cysteate(1-) [cytosol] + ADP [cytosol] + H+ [cytosol] + phosphate [cytosol]. L-cysteate transport via ABC system, encoded by unknown genes and K5E_RS0102925.
- ATP [cytosol] + H2O [cytosol] + L-leucine [extracellular space] => ADP [cytosol] + H+ [cytosol] + L-leucine [cytosol] + phosphate [cytosol]. L-leucine transport via ABC system, encoded by K5E_RS0107510 or K5E_RS0107520 or K5E_RS0107515 or K5E_RS0107525 or K5E_RS0107530.
- H+ [extracellular space] + L-lysine [extracellular space] <=> H+ [cytosol] + L-lysine [cytosol]. L-lysine reversible transport via proton symport, no gene assigned.
- H+ [extracellular space] + L-lactate [extracellular space] <=> H+ [cytosol] + L-lactate [cytosol]. L-Lactate Reversible Transport via Proton Symport, no gene assigned.
- ATP [cytosol] + H2O [cytosol] + Maltohexaose [extracellular space] => ADP [cytosol] + H+ [cytosol] + Maltohexaose [cytosol] + phosphate [cytosol]. maltohexaose transport via ABC system, encoded by K5E_RS0107050 or K5E_RS0107055 or K5E_RS0107045.
- ATP [cytosol] + H2O [cytosol] + maltotriose [extracellular space] => ADP [cytosol] + H+ [cytosol] + maltotriose [cytosol] + phosphate [cytosol]. Maltotriose transport via ABC system (EC 3.6.3), encoded by K5E_RS0107055 and K5E_RS0107045 and K5E_RS0107050 and unknown gene.
- ATP [cytosol] + H2O [cytosol] + Maltose [extracellular space] => ADP [cytosol] + H+ [cytosol] + Maltose [cytosol] + phosphate [cytosol]. maltose transport via ABC system (EC 3.6.3.19), encoded by (K5E_RS0103955 and K5E_RS0103950 and K5E_RS0103945) or (K5E_RS0103965 or K5E_RS0107060) or (K5E_RS0107045 and K5E_RS0107055 and K5E_RS0107050).
- Maltose [extracellular space] + Phosphoenolpyruvate [cytosol] => Maltose 6-phosphate [cytosol] + Pyruvate [cytosol]. maltose transport via PEP:Pyr PTS, encoded by K5E_RS0109250 and K5E_RS0109250 and K5E_RS0103040 and unknown gene.
- ATP [cytosol] + H2O [cytosol] + mannotriose (beta-1,4) [extracellular space] => ADP [cytosol] + H+ [cytosol] + mannotriose (beta-1,4) [cytosol] + phosphate [cytosol]. mannotriose transport via ABC transporter, no gene assigned.
- ATP [cytosol] + H2O [cytosol] + D-Mannose [extracellular space] => ADP [cytosol] + H+ [cytosol] + D-Mannose [cytosol] + phosphate [cytosol]. mannose transport via ABC transporter, no gene assigned.
- D-Mannose [extracellular space] + Phosphoenolpyruvate [cytosol] => D-Mannose 6-phosphate [cytosol] + Pyruvate [cytosol]. D-mannose transport via PEP:Pyr PTS, encoded by K5E_RS0108485 or (unknown gene and (K5E_RS0100495 or K5E_RS0108475) and K5E_RS0103040 and K5E_RS0108480 and K5E_RS0108475).
- ATP [cytosol] + H2O [cytosol] + Melibiose [extracellular space] => ADP [cytosol] + H+ [cytosol] + Melibiose [cytosol] + phosphate [cytosol]. melibiose transport via ABC system (import), no gene assigned.
- ATP [cytosol] + H2O [cytosol] + L-methionyl-L-alanine [extracellular space] => ADP [cytosol] + H+ [cytosol] + L-methionyl-L-alanine [cytosol] + phosphate [cytosol]. L-methionyl-L-alanine transport via ABC system, encoded by K5E_RS0101110 or K5E_RS0101100 or K5E_RS0101105 or K5E_RS0101090.
- ATP [cytosol] + H2O [cytosol] + D-Methionine [extracellular space] => ADP [cytosol] + H+ [cytosol] + D-Methionine [cytosol] + phosphate [cytosol]. D-methionine transport via ABC system, encoded by unknown gene and K5E_RS0108745 and K5E_RS0108730.
- ATP [cytosol] + H2O [cytosol] + L-Methionine Sulfoxide [extracellular space] => ADP [cytosol] + H+ [cytosol] + L-Methionine Sulfoxide [cytosol] + phosphate [cytosol]. L-methionine S-oxide transport via ABC system, encoded by K5E_RS0108745 and unknown gene and K5E_RS0108730.
- ATP [cytosol] + H2O [cytosol] + L-methionine-R-sulfoxide [extracellular space] => ADP [cytosol] + H+ [cytosol] + L-methionine-R-sulfoxide [cytosol] + phosphate [cytosol]. L-methionine R-oxide transport via ABC system, encoded by unknown gene and K5E_RS0108745 and K5E_RS0108730.
- ATP [cytosol] + H2O [cytosol] + L-methionine [extracellular space] => ADP [cytosol] + H+ [cytosol] + L-methionine [cytosol] + phosphate [cytosol]. L-methionine transport via ABC system, encoded by unknown gene and K5E_RS0108745 and K5E_RS0108730.
- Menaquinone 7 [extracellular space] => Menaquinone 7 [cytosol]. Menaquinone secretion (menaquinone 7), no gene assigned.
- D-Mannitol [extracellular space] + Phosphoenolpyruvate [cytosol] => D-Mannitol 1-phosphate [cytosol] + Pyruvate [cytosol]. mannitol transport via PEP:Pyr PTS, encoded by unknown gene and K5E_RS0105340 and K5E_RS0105350 and K5E_RS0103040 and K5E_RS0105350.
- ATP [cytosol] + H2O [cytosol] + Mn2+ [extracellular space] => ADP [cytosol] + H+ [cytosol] + Mn2+ [cytosol] + phosphate [cytosol]. manganese transport via ABC system (EC 3.6.3.35), encoded by K5E_RS0100865 and K5E_RS0100870 and unknown gene and K5E_RS0100860.
- H+ [extracellular space] + Mn2+ [extracellular space] => H+ [cytosol] + Mn2+ [cytosol]. manganese transport in via proton symport, encoded by K5E_RS0103440.
- ATP [cytosol] + H2O [cytosol] + 3-(n-Morpholino)Propanesulfonic Acid [extracellular space] => ADP [cytosol] + H+ [cytosol] + 3-(n-Morpholino)Propanesulfonic Acid [cytosol] + phosphate [cytosol]. MOPS transport via ABC system, encoded by K5E_RS0102925 and unknown genes.
- ATP [cytosol] + H2O [cytosol] + methanesulfonate [extracellular space] => ADP [cytosol] + H+ [cytosol] + methanesulfonate [cytosol] + phosphate [cytosol]. methanesulfonate transport via ABC system (periplasm), encoded by K5E_RS0102925 and unknown genes.
- H+ [cytosol] + Nicotinamide [cytosol] <=> H+ [extracellular space] + Nicotinamide [extracellular space]. Nicotinamide transport by proton symport reversible, no gene assigned.
- Ammonium [extracellular space] <=> Ammonium [cytosol]. Transport of Ammonium ion (EC 3.2.1.18), no gene assigned.
- NMN [extracellular space] => NMN [cytosol]. NMN permease, encoded by K5E_RS0104215.
- O2 [extracellular space] => O2 [cytosol]. O2 transport in via diffusion, no gene assigned.
- ATP [cytosol] + H2O [cytosol] + Lead [cytosol] => ADP [cytosol] + H+ [cytosol] + Lead [extracellular space] + phosphate [cytosol]. Lead (Pb+2) ABC transporter, encoded by K5E_RS0109295.
- H+ [extracellular space] + L-phenylalanine [extracellular space] <=> H+ [cytosol] + L-phenylalanine [cytosol]. L-phenylalanine reversible transport via proton symport, no gene assigned.
- ATP [cytosol] + H2O [cytosol] + phosphate [extracellular space] => ADP [cytosol] + H+ [cytosol] + 2 phosphate [cytosol]. phosphate transport via ABC system (EC 3.6.3.27), encoded by (K5E_RS0105120 or K5E_RS0105115) and K5E_RS0105125 and K5E_RS0105130 and K5E_RS0105135.
- ATP [cytosol] + H2O [cytosol] + (R)-Pantothenate [extracellular space] => ADP [cytosol] + H+ [cytosol] + phosphate [cytosol] + (R)-Pantothenate [cytosol]. Pantothenate transport via ECF transporter, no gene assigned.
- ATP [cytosol] + H2O [cytosol] + L-proline [extracellular space] => ADP [cytosol] + H+ [cytosol] + phosphate [cytosol] + L-proline [cytosol]. L-proline transport via ABC system, encoded by K5E_RS0104950 or K5E_RS0104945.
- ATP [cytosol] + H2O [cytosol] + Putrescine [extracellular space] => ADP [cytosol] + H+ [cytosol] + phosphate [cytosol] + Putrescine [cytosol]. Putrescine-ABC transport (EC 3.6.3.31), encoded by K5E_RS0104345 and K5E_RS0104335 and K5E_RS0104340 and unknown gene and K5E_RS0104350 and unknown genes.
- ATP [cytosol] + H2O [cytosol] + Pyridoxamine [extracellular space] => ADP [cytosol] + H+ [cytosol] + phosphate [cytosol] + Pyridoxamine [cytosol]. Pyridoxamine transport via ECF transporter, no gene assigned.
- ATP [cytosol] + H2O [cytosol] + Raffinose [extracellular space] => ADP [cytosol] + H+ [cytosol] + phosphate [cytosol] + Raffinose [cytosol]. raffinose transport via ABC system (import), no gene assigned.
- H+ [extracellular space] + Riboflavin [extracellular space] <=> H+ [cytosol] + Riboflavin [cytosol]. riboflavin transport in via proton symport reversible, encoded by K5E_RS0107680.
- Phosphoenolpyruvate [cytosol] + Salicin [extracellular space] => Pyruvate [cytosol] + Salicin 6-phosphate [cytosol]. salicin transport via PEP:Pyr PTS, encoded by unknown gene and K5E_RS0104360 and K5E_RS0103040 and K5E_RS0104360 and K5E_RS0104360.
- Phosphoenolpyruvate [cytosol] + D-glucitol [extracellular space] => Pyruvate [cytosol] + D-Sorbitol 6-phosphate [cytosol]. D sorbitol transport via PEPPyr PTS, encoded by K5E_RS0103040 and K5E_RS0101355 and unknown gene and K5E_RS0101350 and K5E_RS0101345.
- H+ [extracellular space] + D-glucitol [extracellular space] <=> H+ [cytosol] + D-glucitol [cytosol]. D sorbitol transport in via proton symport, no gene assigned.
- H+ [extracellular space] + L-serine [extracellular space] <=> H+ [cytosol] + L-serine [cytosol]. L-serine reversible transport via proton symport, no gene assigned.
- H+ [extracellular space] + sulfate [extracellular space] <=> H+ [cytosol] + sulfate [cytosol]. sulfate transport in via proton symport, no gene assigned.
- ATP [cytosol] + H2O [cytosol] + Spermidine [extracellular space] => ADP [cytosol] + H+ [cytosol] + phosphate [cytosol] + Spermidine [cytosol]. spermidine transport via ABC system (EC 3.6.3.31), encoded by unknown genes and K5E_RS0104350 and K5E_RS0104340 and K5E_RS0104335 and K5E_RS0104345.
- ATP [cytosol] + H2O [cytosol] + Stachyose [extracellular space] => ADP [cytosol] + H+ [cytosol] + phosphate [cytosol] + Stachyose [cytosol]. stachyose transport via ABC system (import), no gene assigned.
- Succinate [cytosol] <=> Succinate [extracellular space]. Succinate transport via diffusion, no gene assigned.
- Phosphoenolpyruvate [cytosol] + Sucrose [extracellular space] => Pyruvate [cytosol] + Sucrose 6-phosphate [cytosol]. sucrose transport via PEP:Pyr PTS (EC 2.7.1.69), encoded by K5E_RS0103040 and K5E_RS0108320 and unknown gene and K5E_RS0108320.
- ATP [cytosol] + H2O [cytosol] + sulfoacetate [extracellular space] => ADP [cytosol] + H+ [cytosol] + phosphate [cytosol] + sulfoacetate [cytosol]. sulfoacetate transport via ABC system, encoded by unknown genes and K5E_RS0102925.
- ATP [cytosol] + H2O [cytosol] + Taurine [extracellular space] => ADP [cytosol] + H+ [cytosol] + phosphate [cytosol] + Taurine [cytosol]. taurine transport via ABC system (EC 3.6.3.36), encoded by unknown genes and K5E_RS0102925.
- H+ [cytosol] + Thiamin [extracellular space] <=> H+ [extracellular space] + Thiamin [cytosol]. Thiamine Transport in via Proton Antiport, no gene assigned.
- H+ [extracellular space] + L-threonine [extracellular space] <=> H+ [cytosol] + L-threonine [cytosol]. L-threonine reversible transport via proton symport, no gene assigned.
- Phosphoenolpyruvate [cytosol] + Trehalose [extracellular space] => Pyruvate [cytosol] + alpha,alpha-Trehalose 6-phosphate [cytosol]. trehalose transport via PEP:Pyr PTS (EC 2.7.1.69), encoded by K5E_RS0109215 and unknown gene and K5E_RS0109215 and K5E_RS0103040.
- H+ [extracellular space] + L-tryptophan [extracellular space] <=> H+ [cytosol] + L-tryptophan [cytosol]. L-tryptophan reversible transport via proton symport, no gene assigned.
- H+ [extracellular space] + uracil [extracellular space] <=> H+ [cytosol] + uracil [cytosol]. uracil transport in via proton symport reversible, encoded by K5E_RS0103845.
- ATP [cytosol] + H2O [cytosol] + L-valine [extracellular space] => ADP [cytosol] + H+ [cytosol] + phosphate [cytosol] + L-valine [cytosol]. L-valine transport via ABC system, encoded by K5E_RS0107510 or K5E_RS0107520 or K5E_RS0107515 or K5E_RS0107525.
- ATP [cytosol] + H2O [cytosol] + xylitol [extracellular space] => ADP [cytosol] + H+ [cytosol] + phosphate [cytosol] + xylitol [cytosol]. D-xylitol transport via ABC system, no gene assigned.
- ATP [cytosol] + H2O [cytosol] + Zinc [extracellular space] => ADP [cytosol] + H+ [cytosol] + phosphate [cytosol] + Zinc [cytosol]. zinc transport via ABC system (EC 3.6.3.5), encoded by K5E_RS0108985 and unknown gene and (K5E_RS0108990 or K5E_RS0101920).
- Chloride [extracellular space] <=> Chloride [cytosol]. Major Facilitator(MFS) TCDB:2.A.1.14.6, encoded by K5E_RS0105855 or K5E_RS0105850.
- 7-Aminoclonazepam [extracellular space] <=> 7-Aminoclonazepam [cytosol]. 7-Aminoclonazepam transport, reversible, hypothetical reaction, no gene assigned.
- 7-Amino Nitrozepam [extracellular space] <=> 7-Amino Nitrozepam [cytosol]. 7-Amino Nitrozepam transport, reversible, hypothetical reaction, no gene assigned.
- Chloramphenicol [extracellular space] <=> Chloramphenicol [cytosol]. Chloramphenicol transport, reversible, hypothetical reaction, no gene assigned.
- Clonazepam [extracellular space] <=> Clonazepam [cytosol]. Clonazepam transport, reversible, hypothetical reaction, no gene assigned.
- Nitrosochloramphenicol [extracellular space] <=> Nitrosochloramphenicol [cytosol]. Nitrosochloramphenicol transport, reversible, hypothetical reaction, no gene assigned.
- Nitrazepam, Benzalin, Neozepam [extracellular space] <=> Nitrazepam, Benzalin, Neozepam [cytosol]. Nitrazepam transport, reversible, hypothetical reaction, no gene assigned.
- ATP [cytosol] + Cu2+ [extracellular space] + H2O [cytosol] => ADP [cytosol] + Cu2+ [cytosol] + H+ [cytosol] + phosphate [cytosol]. Copper transport via ABC system (EC 3.6.3.4), encoded by K5E_RS0101900 or K5E_RS0109295 or WP_002263707.1.
- ATP [cytosol] + Cu2+ [cytosol] + H2O [cytosol] => ADP [cytosol] + Cu2+ [extracellular space] + H+ [cytosol] + phosphate [cytosol]. Copper export via ATPase (EC 3.6.3, 3.6.3.4), encoded by K5E_RS0101900 or WP_002263707.1 or K5E_RS0109295.
- potassium [extracellular space] <=> potassium [cytosol]. potassium transport via uniport reversible (facilitated diffusion), no gene assigned.
- H+ [extracellular space] + potassium [cytosol] => H+ [cytosol] + potassium [extracellular space]. potassium proton antiporter irreversible, encoded by K5E_RS0107710 or (K5E_RS0107015 or K5E_RS0107020 or K5E_RS0107705).
- ATP [cytosol] + H2O [cytosol] + magnesium [extracellular space] => ADP [cytosol] + H+ [cytosol] + magnesium [cytosol] + phosphate [cytosol]. magnesium transport via ABC system (EC 3.6.3.2), no gene assigned.
- magnesium [cytosol] <=> magnesium [extracellular space]. magnesium transport in/out via permease (no H+), encoded by I6L88_RS00540 [WP_002262667.1] or K5E_RS0108375.

Genes: K5E_RS0103040, K5E_RS0101110, K5E_RS0101100, K5E_RS0101105, K5E_RS0101090, K5E_RS0104360, K5E_RS0103945, K5E_RS0103950, K5E_RS0103955, K5E_RS0103965, K5E_RS0107060, K5E_RS0104785, K5E_RS0104780, K5E_RS0108245, K5E_RS0102925, K5E_RS0109295, K5E_RS0107175, K5E_RS0107185, K5E_RS0107195, K5E_RS0109580, K5E_RS0109595, K5E_RS0109590, K5E_RS0109585, I6L88_RS04290, K5E_RS0108375, K5E_RS0102035, K5E_RS0108750, K5E_RS0101900, WP_002263707.1, 1074106.3.968_25.peg, 1074106.3.969_24.peg, 1074106.3.970_23.peg, 1074106.3.971_22.peg, K5E_RS0102555, WP_002263563.1, K5E_RS0104440, K5E_RS0104435, K5E_RS0103915, K5E_RS0109250, K5E_RS0103610, K5E_RS0103605, K5E_RS0102545, K5E_RS0104160, K5E_RS0104165, K5E_RS0104950, K5E_RS0104945, K5E_RS0107510, K5E_RS0107520, K5E_RS0107515, K5E_RS0107525, K5E_RS0107710, K5E_RS0107015, K5E_RS0107020, K5E_RS0107705, K5E_RS0106700, K5E_RS0106705, K5E_RS0107530, K5E_RS0107050, K5E_RS0107055, K5E_RS0107045, K5E_RS0108485, K5E_RS0100495, K5E_RS0108475, K5E_RS0108480, K5E_RS0108745, K5E_RS0108730, I6L88_RS00540, K5E_RS0105340, K5E_RS0105350, K5E_RS0100865, K5E_RS0100870, K5E_RS0100860, K5E_RS0103440, K5E_RS0104215, K5E_RS0105120, K5E_RS0105115, K5E_RS0105125, K5E_RS0105130, K5E_RS0105135, K5E_RS0104345, K5E_RS0104335, K5E_RS0104340, K5E_RS0104350, K5E_RS0107680, K5E_RS0101355, K5E_RS0101350, K5E_RS0101345, K5E_RS0108320, K5E_RS0109215, K5E_RS0103845, K5E_RS0108985, K5E_RS0108990, K5E_RS0101920, K5E_RS0105855, K5E_RS0105850